AGORA2 Escherichia coli SCI 07: Exchange/demand reaction
Organism: Escherichia coli SCI 07
566 reactions and 103 genes.

- ATP + Water => ADP + proton + hydrogenphosphate in the cytosol. Demand for ATP, Cytosolic, no gene assigned.
- => DNA replication in the cytosol. DNA replication, encoded by unknown gene and OQA_RS20120 and (OQA_RS00820 or OQA_RS01830 or OQA_RS03285) and unknown genes and OQA_RS05195 and OQA_RS16985 and OQA_RS11735 and OQA_RS08525 and OQA_RS20800 and OQA_RS05210 and OQA_RS04660 and OQA_RS18040 and OQA_RS08345 and OQA_RS12545 and OQA_RS08595 and OQA_RS03975 and unknown genes and OQA_RS05200 and OQA_RS22085.
- => Protein biosynthesis in the cytosol. Protein biosynthesis, encoded by unknown gene and OQA_RS20530 and OQA_RS07275 and OQA_RS10380 and OQA_RS15295 and OQA_RS15290 and OQA_RS07200 and OQA_RS14575 and OQA_RS06870 and OQA_RS07805 and OQA_RS18090 and OQA_RS14525 and OQA_RS07185 and (OQA_RS21635 or OQA_RS03970) and (OQA_RS09395 or OQA_RS02900) and OQA_RS07045 and OQA_RS02555 and OQA_RS07225 and OQA_RS07265 and OQA_RS15305 and unknown genes and OQA_RS13120 and OQA_RS15310 and OQA_RS18835 and OQA_RS07210 and OQA_RS03705 and unknown gene and OQA_RS07205 and OQA_RS05560 and OQA_RS02545 and OQA_RS07320 and OQA_RS07190 and OQA_RS07615 and OQA_RS07235 and OQA_RS22885 and OQA_RS07155 and OQA_RS05930 and OQA_RS07245 and OQA_RS03710 and OQA_RS07800 and OQA_RS07215 and OQA_RS22900 and unknown gene and OQA_RS20110 and OQA_RS07180 and OQA_RS07150 and OQA_RS22160 and OQA_RS11070 and OQA_RS05925 and OQA_RS02540 and OQA_RS02250 and OQA_RS07175 and OQA_RS07160 and OQA_RS15690 and OQA_RS11800 and OQA_RS07170 and OQA_RS05190 and OQA_RS07285 and OQA_RS05555 and OQA_RS07195 and OQA_RS07270 and OQA_RS03715 and OQA_RS07620 and OQA_RS15300 and OQA_RS07230 and OQA_RS07220 and OQA_RS19010 and OQA_RS10640 and OQA_RS07165 and (OQA_RS21640 or OQA_RS07260) and OQA_RS07250 and OQA_RS07905 and OQA_RS10625 and OQA_RS08350 and OQA_RS07050 and OQA_RS07240.
- => RNA transcription in the cytosol. RNA transcription, encoded by OQA_RS10830 and OQA_RS03700 and unknown gene and OQA_RS07280 and OQA_RS03695 and OQA_RS08390 and OQA_RS08340 and OQA_RS10635 and OQA_RS05185 and unknown gene and OQA_RS12090 and unknown gene and OQA_RS07885.
Boundary reactions, cytosol, leaves the system: 4-Hydroxy-benzyl alcohol; 5-deoxyribose; 5-Methylthio-D-ribose; S-Adenosyl-4-methylthio-2-oxobutanoate; glycolaldehyde; Hydroquinone; Sodium; Biotin; 5-Deoxyadenosine; glycine betaine; KDO(2)-lipid IV(A) with laurate; [ThiS protein].
Boundary reactions, cytosol, both ways: 4,5-dihydroxy-2,3-pentanedione; Produced biomass; Peptidoglycan polymer (n-1 subunits); 5,6-Dimethylbenzimidazole; Sulfur; Thiocarboxy-[ThiS protein].
Boundary reactions, extracellular space, both ways: 1,5-Diaminopentane; 1-hydroxy S-ibuprofen; 1-hydroxy S-ibuprofen-glucuronide; 1-OH-midazolam-glucuronide; 1-OH-midazolam; 2-Dehydro-3-deoxy-D-gluconate; 2-Demethylmenaquinone 8; 2-hydroxy-atorvastatin-acid / ortho-hydroxy-atorvastatin acid; 2-hydroxy-atorvastatin-acyl-glucuronide; 2-hydroxy-atorvastatin-lactone / ortho-hydroxy-atorvastatin lactone; 2-hydroxy-atorvastatin-lactone-glucuronide; 2-hydroxy-S-ibuprofen; 2-hydroxy S-ibuprofen-glucuronide; 2-Hydroxyphenylacetate; 2-Oxobutanoate; 2-Hydroxycarbamazepine; 2-Hydroxy Carbamazepine Glucuronide; 2-Hydroxymetronidazole; 2-Hydroxymetronidazole Glucuronide; L-dopa; 3-hydroxy S-ibuprofen; 3-hydroxy S-ibuprofen-glucuronide; 3-methoxy-acetaminophen; 3-Hydroxycarbamazepine; 3-Hydroxy Carbamazepine Glucuronide; 3-Hydroxydesloratadine; 3-Hydroxydesloratadine Glucuronide; 3-Hydroxy N-Desethylamiodarone (3-Hydroxy_MDEA) (M8); 3-Hydroxy N-Desethylamiodarone Glucuronide (3-Hydroxy_MDEA_Glc) (M15); 3-Hydroxymorphinan; 3-Hydroxymorphinan O-Glucuronide; 4-Aminobutanoate; 4-Aminobenzoate; 4-Dehydroxytempol; 4-Dehydroxytempol 1-O-Glucuronide; 4-OH-midazolam-glucuronide; 4-Hydroxydiclofenac; 4-Hydroxydiclofenac Glucuronide; 4-Hydroxybenzyl Ketoprofen; 4-Hydroxybenzyl Ketoprofen Glucuronide; 4-Hydroxy Levamisole (M1); 4-Hydroxy Levamisole Glucuronide; 4-Hydroxymethamphetamine; 4-Hydroxymethamphetamine Glucuronide; 4-Hydroxypropanolol; 4-Hydroxypropranolol Glucuronide; 4-Hydroxytriazolam; 4-Hydroxy Triazolam Glucuronide; 4-Hydroxyvoriconazole; 4-Hydroxyvoriconazole Glucuronide; 4-OH-midazolam; 5-Aminosalicylic Acid (Mesalamine); 5-Fluorouracil; 5-Methyltetrahydrofolate; 5-Hydroxy-Sulfapyridine; 5-Hydroxy-Sulfapyridine-O-Glucuronide; 5-hydroxy-fluvastatin; 5-hydroxy-fluvastatin-glucuronide; 6-beta-OH-gliclazide; 6-beta-OH-gliclazide-glucuronide; 6-hydroxy-fluvastatin; 6-hydroxy-fluvastatin-glucuronide; 7-beta-OH-gliclazide; 7-beta-OH-gliclazide-glucuronide; 7-Dehydrochenodeoxycholate; 3alpha,12alpha-Dihydroxy-7-oxo-5beta-cholanate; 7-hydroxy-Efavirenz; 7-hydroxy-Efavirenz Glucuronide; 8,14-Dihydroxyefavirenz; 8,14-Dihydroxyefavirenz Glucuronide; 8-hydroxy-Efavirenz; 8-hydroxy-Efavirenz Glucuronide; chenodeoxycholate; L-cysteate(1-); N-Hydroxylated Phenacetin; N-Hydroxylated Phenacetin Glucuronide; R-6-Hydroxywarfarin; R-6-Hydroxywarfarin Glucuronate; R-7-Hydroxywarfarin; R-7-Hydroxy Warfarin Glucuronate; R-8-Hydroxywarfarin; R-8-Hydroxywarfarin Glucuronate; S-4-Hydroxywarfarin; S-4-Hydroxywarfarin Glucuronate; S-6-Hydroxywarfarin; S-6-Hydroxywarfarin Glucuronate; Acetate; N-Acetyl-5-Aminosalicylic Acid; Acetyl 4-Aminobenzoylglycine; Acetyl 4-Aminobenzoylglycine Glucuronide; Acetoacetate; Acetaldehyde; N-acetyl-D-glucosamine; N-Acetylisoniazid; acetaminophen/ paracetamol; Acetaminophen Glucuronide; Acetaminophen glucuronide; Adenosine; Adenosylcobalamin; 2-Oxoglutarate; D-alanine; L-alanine; L-alanyl-L-aspartate; L-alanyl-L-glutamine; L-alanyl-L-glutamate; L-alanylglycine; L-alanyl-L-histidine; L-alanyl-L-leucine; L-alanyl-L-threonine; Allantoin; 4-Hydroxyalprazolam; 4-Hydroxyalprazolam Glucuronide; Alpha-Hydroxyalprazolam; Alpha-Hydroxyalprazolam Glucuronide; Desmethylalfentanil (AM14); Desmethylalfentanil Glucuronide (AM14 Glucuronide); AM1c (cyclosporine); AM1c-glucuronide (cyclosporine); N-(4-Hydroxyphenyl)Propanamide (AM5); N-(4-Hydroxyphenyl)Propanamide Glucuronide (AM5 Glucuronide); Desmethylnoralfentanil (AM6); Desmethylnoralfentanil Glucuronide (AM6 Glucuronide); Amiodarone; Carboxylamiodarone (M12); Carboxylamiodarone Glucuronide (M19); Amiodarone Glucuronide (M16); 4-Aminobenzoylglycine; 4-Aminobenzoylglycine Glucuronide; Oxidation Product Of M3 M6; Amantadine M6 Glucuronide; L-arabinose; Arbutin; L-arginine; L-asparagine; L-aspartate; atorvastatin-acid; atorvastatin-acyl-glucuronide / G2; atorvastatin-ether-glucuronide -G1; atorvastatin-lactone; atorvastatin-lactone-ether-glucuronide / G3; (Bis-(P-Hydroxyphenyl)-Pyridyl-2-Methane; Bis-(P-Hydroxy-Phenyl)-Pyridyl-2-Methane Glucuronide; BILR 355; BILR M10; BILR M12; BILR M14; BILR M15; BILR M16; BILR M7; Bosentan.
Boundary reactions, extracellular space, both ways: Bosentan Glucuronide; Biotin; Butyrate; butanesulfonate; benzoate; Benzoic Acid Glucuronide; Benzamide; calcium(2+); S-carboxy ibuprofen; S-carboxy ibuprofen glucuronide; Cob(I)alamin; Cob(II)alamin; Carbamazepine; Carbamazepine Glucuronide; Cadmium; CD6168; CD6168 Glucuronide; cellobiose; L-cysteinylglycine; Chloramphenicol; Chloramphenicol 3-Glucuronide; Choline; Cholate; Citrate; Chloride; Celecoxib; Carboxycelecoxib; Carboxycelecoxib Glucuronide; Celecoxib Glucuronide; Clopidogrel Carboxylic Acid; Clopidogrel Acyl-Beta-D-Glucuronide; Carbon dioxide; Co2+; L-Carnitine; cerivastatin-M1; cerivastatin-M23; cytosine; crotonobetaine; Cu2+; cerivastatin-M1-glucuronide; cerivastatin-M23-glucuronide; Cytidine; Deaminated Amiodarone (M5); Deaminated Amiodarone Glucuronide (M14); 2-deoxyadenosine; Diclofenac; Diclofenac Acyl Glucuronide; Deoxycytidine; Di-N-Desethylamiodarone (DDEA); Di-N-Desethylamiodarone Glucuronide Conjugate (DDEA_Glc); Desmethylastemizole; Desmethylastemozole Glucuronide; Gemcitabine; 2,2-Difluorodeoxyuridine; Deoxyguanosine; 5,6-Dihydro-5-fluorouracil; Digoxin; Digoxin 16-Glucuronide; Deoxyinosine; Deleobuvir; Deleobuvir Glucuronide; Dimethylamine; Dimethyl sulfide; Dimethyl sulfoxide; 5-O-Desmethyl Donepezil; 6-O-Desmethyldonepezil; Donepezil Metabolite M11; Donepezil Metabolite M12; Donepezil Metabolite M13; Donepezil Metabolite M14; Donepezil Metabolite M9; Etravarine Dihydroxylated (M4, M5, M6); Etravarine Dihydroxylated Glucuronide; Dihydroxyvoriconazole; Dihydroxyvoriconazole Glucuronide; Dopamine; 2-deoxy-D-ribose; Deoxyuridine; Dextrorphan; Dextrorphan O-Glucuronide; Efavirenz; Efavirenz Glucuronide; Eltrombopag; Eltrombopag Glucuronide (M2); Eltrombopag M3 (Glucuronide Conjugate); Eltrombopag M4 (Glucuronide Conjugate); Estradiol c; 17beta-estradiol 3-glucosiduronic acid; Estriol c; 16-Glucuronide-estriol; Estrone cytosol; estrone 3-glucosiduronic acid; Ethanolamine; ethanesulfonate; Ethanol; Ezetimibe; Ezetimibe Glucuronide; formaldehyde; 5-Fluorocytosine; Fe2+; Fe3+; Ferrichrome; Folate; Formate; D-Fructose; D-Fructuronate; L-Fucose 1-phosphate; Fumarate; fluvastatin; fluvstatin-glucuronide; des-isopropyl-dihydro-fluvastatin-tetranor; des-isopropyl-dihydro-fluvastatin-tetranor-glucuronide; D-Glucose 6-phosphate; D-Galactose; D-Galactarate; D-Galactonate; galactitol; D-Galacturonate; D-Glucosamine; gamma-butyrobetaine; glucuronide-conjugate of 3-methoxy-acetaminophen; D-glucose; D-gluconate; D-glucarate(2-); D-glucuronate; L-glutamine; Galantamine; Galantamine Glucuronide; L-glutamate; Glycine; Glycyl-L-asparagine; Glycyl-L-aspartate; glycine betaine; Glycerol; Glycerol 3-phosphate; glycolate; Gly-Cys; Glycyl-L-glutamine; Glycyl-L-glutamate; Glycylleucine; Glycyl-L-methionine; Glycylphenylalanine; Glycylproline; Glycyl-L-tyrosine; Gemfibrozil; Gemfibrozil 1-O-Beta-Glucuronide; Gemfibrozil M1 (4-Ring Hydroxylated Metabolite); Gemfibrozil M2 (Benzyl Alcohol Metabolite); Gemfibrozil M3 (Benzoic Acid Metabolite); M3 Glucuronide.
Boundary reactions, extracellular space, both ways: M2 Glucuronide; M1 Glucuronide; Guanosine; glucuronide-thiomethyl-acetaminophen conjugate; proton; Hydrogen; Water; Hexadecanoate (n-C16:0); hexanesulfonate; Hg2+; L-histidine; Hesperetin; Hesperetin 3,7-Diglucuronide; Hesperetin 3-O-Glucuronide (Aglycone Of Hesperidin); Hesperetin 3-O-Sulfate; Hesperetin 3-O-Glucuronide 7-Sulfate; Hesperetin 7-O-Glucuronide (Aglycone Of Hesperidin); Hesperetin 7-O-Sulfate; Hesperetin 7-O-Glucuronide 3-Sulfate; Hypoxanthine; ibuprofen-S; ibuprofen acyl glucuronide; L-Idonate; L-isoleucine; Indomethacin; Indomethacin Glucuronide; indole-3-acetate; Indole; Inosine; Indinavir; Indanyl Glucuronide M1; Isethionic acid; Isoniazid; Isosorbide 5-Mononitrate; Isosorbide 5-Mononitrate 2-Beta-D-Glucuronide; potassium; Ketoprofen (2-(3-Benzoylphenyl)Propionic Acid); Ketoprofen Glucuronide; D-lactate; L-lactate; Lactulose; Lactose; L-leucine; Losartan-E3174/ losartan-M6; Losartan; Losartan-N1-glucuronide; Losartan-M4 (glucuronide derivative); Losartan-N2-glucuronide / Losartan-M7; L-lysine; L-malate; Maltose; Maltohexaose; maltotriose; D-Mannose; D-Mannose 6-phosphate; mannotriose (beta-1,4); Midazolam; Midazolam Glucuronide; Midazolam-Glucuronide; methanol; D-Methionine; L-methionine; L-methionyl-L-alanine; L-methionine-R-sulfoxide; L-Methionine Sulfoxide; magnesium; Misonidazole; Misonidazole Glucuronide; Mn2+; D-Mannitol; 3-(n-Morpholino)Propanesulfonic Acid; Menaquinone 7; Menaquinone 8; Morphine; Morphine 3-Glucuronide; Morphine 6-Glucuronide; methanesulfonate; Metronidazole; Metronidazole Beta-D-Glucuronide; Sodium; Nicotinate; Nicotinamide; Ammonium; NMN; Nitrite; Nitrate; Nisoldipine (M5); Nisoldipine (M5) Glucuronide; Norverapamil; Norverapamil Glucuronide; O2; octadecanoate (n-C18:0); O-Desmethylepigalantamine; O-Desmethylepigalantamine Glucuronide; O-Desmethylgalantamine; O-Desmethylgalantamine Glucuronide; Etravarine Monohydroxylated (M1, M2, M3); Etravarine Monohydroxylated Glucuronide (M7); P-Hydroxyphenobarbital; Phenobarbital O-Glucuronide; Ornithine; phenylacetate; Lead; p-Cresol; L-phenylalanine; Protoheme; p-hydroxyphenylpropionic acid; 3-(3-Hydroxyphenyl)Propionate Glucuronide; Phenacetin Glucuronide; hydrogenphosphate; Pimelate; (R)-Pantothenate; Propionate; Diphosphate; Phenylpropanoate; L-proline; Probenecid; Probenecid Acyl Beta-D-Glucuronide; Prontosil; Prontosil Glucuronide; Propranolol; Propranolol Glucuronide; Paroxetine Mi; Paroxetine Mii; Paroxetine Mii Glucuronide; Paroxetine Mi Glucuronide; Putrescine; pitavastatin; pitavastatin-glucuronide; pravastatin; pravastatin glucuronide; Pyridoxamine; Pyridoxal; Pyridoxine; Ubiquinone-8; R406; Lactam N-Glucuronide Of R406; R529; Glucuronide R529; R788 (Fostamatinib); Regorafenib; regorafenib-N-ß-glucuronide; Repaglinide; Repaglinide Acyl-Beta-D-Glucuronide; D-ribose; Riboflavin; SKF 104557 (N-Despropyl Ropinirole); SKF 104557 Carbamyl Glucuronide; SKF 96990; SKF 96990 Glucuronide.
Boundary reactions, extracellular space, both ways: Hydroxy Ropinirole; SKF 89124 Glucuronide; rosuvastatin; rosuvastatin-glucuronide; Salicin; Sb-611855 (Intermediate Of M3); Sb_Y (Intermediate Of M4); D-glucitol; SCH 488128; SCH 57871; SCH 57871 Glucuronide; selenate; selenite; D-serine; L-serine; Nw 1689 (N-Dealkylated Safinamide); Nw 1689 Acyl Glucuronide; Sulfathiazole; Sulfathiazole Glucuronide; Siroheme; simvastatin-acyl-glucuronide; 2-Sulfamoylacetylphenol; 2-Sulfamoylacetylphenol Glucuronide; simvastatin dihydroxy acid form; SN-38; SN38 glucuronide; sulfate; Spermidine; Sulfinpyrazone; Sulfinpyrazone Glucuronide; Sulfinpyrazone Sulfone; Sulfinpyrazone Sulfone Glucuronide; Sitagliptin; Sitagliptin M3 (Ether Glucuronide Conjugate Of A Hydroxylated Derivative); Sitagliptin M4 (N-Carbomyl Glucuronide Conjugate); Succinate; Sucrose; sulfoacetate; D-Tagaturonate; N-(2-Methyl-3-Chlorophenyl)-Anthranilic Acid; Taurine; Troglitazone; Troglitazone Glucuronide; 5,6,7,8-Tetrahydrofolate; Thiamin; L-threonine; thiomethyl-sulphoxide-conjugate-acetaminophen; Thymidine; Tolfenamic Acid; Tolfenamic Acid 1A; Tolfenamic Acid 1B; Tolfenamic Acid 1X; Tolfenamic Acid 2; Tolfenamic Acid 2A; Tolfenamic Acid 3; Tolfenamic Acid 4; N-(2-Hydroxymethyl-3-Chlorophenyl)-Anthranilic Acid; N-(2-Hydroxymethyl-3-Chloro-4-Hydroxyphenyl)-Anthranilic Acid; N-(2-Formyl-3-Chlorophenyl) Anthranilic Acid; N-(2-Methyl-3- Chloro-4-Hydroxyphenyl)-Anthranilic Acid; Tolfenamic Acid M4A; N-(2-Methyl-3-Chloro-5-Hydroxyphenyl)-Anthranilic Acid; Tolfenamic Acid M5A; Tolfenamic Acid M5B; N-(2-Carboxy-3-Chlorophenyl)-Anthranilic Acid; N-(2-Methyl-3-Chloro-4-Metoxyphenyl)-Anthranilic Acid; Telmisartan; Telmisartan Glucuronide; trimethylamine; thiomethyl-conjugate-acetaminophen; Trimethylamine N-oxide; Tolcapone; Tolcapone N-Acetyl Amino Metabolite; Tolcapone N-Acetyl Amino Glucuronide; Tolcapone Amine Derivative; Tolcapone Amine Glucuronide; Tolcapone 3-Beta-D-Glucuronide; Tempol 1-O-Glucuronide And 4-O-Glucoside; Tempol 4-O-Glucoside; Tempol 4-O-Glucuronide; Tempol Hydroxylamine; Trehalose; L-tryptophan; thiomethyl-sulphoxide-acetaminophen-glucuronide; thiosulfate(2-); tetradecanoate (n-C14:0); L-tyrosine; uracil; Uridine; L-valine; Xanthine; xanthosine; aldehydo-D-xylose; Zinc.